One subsystem of The Consensus Genome-Scale Metabolic Model of Yeast (ankueken/concordant_complexes), a genome-scale metabolic model of Saccharomyces cerevisiae S288C: 54 reactions and 36 genes.

- H2O + oxaloacetate + propionyl-CoA -> 2-methylcitrate + CoA + H+ in the mitochondrion. 2-methylcitrate synthase, encoded by CIT3 [YPR001W].
- (2S)-2-isopropyl-3-oxosuccinate + H+ -> 4-methyl-2-oxopentanoate + CO2 in the mitochondrion. 2-oxo-4-methyl-3-carboxypentanoate decarboxylation, encoded by BAT1 [YHR208W].
- 2-oxoglutarate + L-leucine <-> 4-methyl-2-oxopentanoate + L-glutamate in the mitochondrion. leucine transaminase, encoded by BAT1 [YHR208W].
- 2-acetamido-5-oxopentanoate + L-glutamate -> 2-oxoglutarate + N(2)-acetyl-L-ornithine in the mitochondrion. acteylornithine transaminase, encoded by ARG8 [YOL140W].
- 2-oxoglutarate + L-isoleucine <-> (S)-3-methyl-2-oxopentanoate + L-glutamate in the mitochondrion. isoleucine transaminase, encoded by BAT1 [YHR208W].
- L-glutamate + oxaloacetate -> 2-oxoglutarate + L-aspartate in the mitochondrion. aspartate transaminase, encoded by AAT1 [YKL106W].
- 2-oxoglutarate + L-alanine <-> L-glutamate + pyruvate in the mitochondrion. L-alanine transaminase, encoded by ALT1 [YLR089C].
- acetyl-CoA + L-glutamate <-> CoA + H+ + N-acetyl-L-glutamate in the mitochondrion. N-acteylglutamate synthase, encoded by ARG2 [YJL071W] or ARG7 [YMR062C].
- ATP + N-acetyl-L-glutamate -> ADP + N-acetyl-L-gamma-glutamyl phosphate in the mitochondrion. acetylglutamate kinase, encoded by ARG56 [YER069W].
- H+ + N-acetyl-L-gamma-glutamyl phosphate + NADPH -> 2-acetamido-5-oxopentanoate + NADP(+) + phosphate in the mitochondrion. N-acetyl-g-glutamyl-phosphate reductase, encoded by ARG56 [YER069W].
- isocitrate + NADP(+) -> 2-oxoglutarate + CO2 + NADPH in the mitochondrion. isocitrate dehydrogenase, encoded by IDP1 [YDL066W].
- 2-oxoglutarate + erythro-4-hydroxy-L-glutamic acid -> 4-hydroxy-2-oxoglutarate + L-glutamate in the mitochondrion. L-erythro-4-hydroxyglutamate:2-oxoglutarate aminotransferase, encoded by AAT1 [YKL106W].
- L-glutamate + N(2)-acetyl-L-ornithine -> N-acetyl-L-glutamate + ornithine in the mitochondrion. ornithine transacetylase, encoded by ARG7 [YMR062C].
- 2-oxoglutarate + L-valine <-> 3-methyl-2-oxobutanoate + L-glutamate in the mitochondrion. valine transaminase, mitochondiral, encoded by BAT1 [YHR208W].
- 3-methyl-2-oxobutanoate + acetyl-CoA + H2O -> 2-isopropylmalate + CoA + H+ in the mitochondrion. 2-isopropylmalate synthase, encoded by LEU4 [YNL104C].
- 2-oxoglutarate + acetyl-CoA + H2O -> CoA + H+ + homocitrate in the mitochondrion. homocitrate synthase, encoded by LYS21 [YDL131W] or LYS20 [YDL182W]. NOTES: MetaNetX ID curated (PR #220)
- homocitrate <-> but-1-ene-1,2,4-tricarboxylic acid + H2O in the mitochondrion. 2-methylcitrate dehydratase, encoded by LYS4 [YDR234W]. NOTES: MetaNetX ID curated (PR #220)
- but-1-ene-1,2,4-tricarboxylic acid + H2O <-> homoisocitrate in the mitochondrion. homoacontinate hydratase, encoded by ACO2 [YJL200C] or LYS4 [YDR234W].
- homoisocitrate + NAD -> 2-oxoadipic acid + CO2 + NADH in the mitochondrion. homoisocitrate dehydrogenase, encoded by LYS12 [YIL094C]. NOTES: model.S(606,430) curated (PR #222)
- 2-oxobutanoate + H+ + pyruvate -> (S)-2-acetyl-2-hydroxybutanoate + CO2 in the mitochondrion. 2-aceto-2-hydroxybutanoate synthase, encoded by (ILV6 [YCL009C] and ILV2 [YMR108W]) or ILV2 [YMR108W].
- (S)-2-acetyl-2-hydroxybutanoate + H+ + NADPH -> (2R,3R)-2,3-dihydroxy-3-methylpentanoate + NADP(+) in the mitochondrion. ketol-acid reductoisomerase (2-aceto-2-hydroxybutanoate), encoded by ILV5 [YLR355C].
- (2R,3R)-2,3-dihydroxy-3-methylpentanoate -> (S)-3-methyl-2-oxopentanoate + H2O in the mitochondrion. dihydroxy-acid dehydratase (2,3-dihydroxy-3-methylpentanoate), encoded by ILV3 [YJR016C].
- H+ + 2 pyruvate -> 2-acetyllactic acid + CO2 in the mitochondrion. acetolactate synthase, encoded by (ILV6 [YCL009C] and ILV2 [YMR108W]) or ILV2 [YMR108W].
- 2-acetyllactic acid + H+ + NADPH -> (R)-2,3-dihydroxy-3-methylbutanoate + NADP(+) in the mitochondrion. acetohydroxy acid isomeroreductase, encoded by ILV5 [YLR355C].
- (R)-2,3-dihydroxy-3-methylbutanoate -> 3-methyl-2-oxobutanoate + H2O in the mitochondrion. dihydroxy-acid dehydratase (2,3-dihydroxy-3-methylbutanoate), encoded by ILV3 [YJR016C].
- (2R,3S)-3-isopropylmalate <-> 2-isopropylmaleic acid + H2O in the cytoplasm. 3-isopropylmalate dehydratase, encoded by LEU1 [YGL009C].
- 2-isopropylmaleic acid + H2O <-> 2-isopropylmalate in the cytoplasm. 2-isopropylmalate hydratase, encoded by LEU1 [YGL009C].
- (2R,3S)-3-isopropylmalate + NAD -> (2S)-2-isopropyl-3-oxosuccinate + H+ + NADH in the cytoplasm. 3-isopropylmalate dehydrogenase, encoded by LEU2 [YCL018W].
- (2S)-2-isopropyl-3-oxosuccinate + H+ -> 4-methyl-2-oxopentanoate + CO2 in the cytoplasm. 2-oxo-4-methyl-3-carboxypentanoate decarboxylation, encoded by BAT2 [YJR148W].
- 2-oxoglutarate + L-leucine <-> 4-methyl-2-oxopentanoate + L-glutamate in the cytoplasm. leucine transaminase, encoded by BAT2 [YJR148W].
- 2-oxoadipic acid + L-glutamate <-> 2-oxoglutarate + L-2-aminoadipate in the cytoplasm. 2-aminoadipate transaminase, encoded by YER152C or ARO8 [YGL202W] or BNA3 [YJL060W].
- 2-oxoglutarate + L-aspartate <-> L-glutamate + oxaloacetate in the cytoplasm. aspartate transaminase, encoded by AAT2 [YLR027C].
- 2-oxoglutarate + L-isoleucine <-> (S)-3-methyl-2-oxopentanoate + L-glutamate in the cytoplasm. isoleucine transaminase, encoded by BAT2 [YJR148W].
- 2-oxoglutarate + L-phenylalanine <-> keto-phenylpyruvate + L-glutamate in the cytoplasm. phenylalanine transaminase, encoded by ARO8 [YGL202W]. NOTES: MetaNetX ID curated (PR #220)
- 3-(4-hydroxyphenyl)pyruvate + L-glutamate <-> 2-oxoglutarate + L-tyrosine in the cytoplasm. tyrosine transaminase, encoded by ARO8 [YGL202W].
- isocitrate + NADP(+) <-> 2-oxoglutarate + CO2 + NADPH in the cytoplasm. isocitrate dehydrogenase (NADP), encoded by IDP2 [YLR174W].
- 2-oxoglutarate + erythro-4-hydroxy-L-glutamic acid -> 4-hydroxy-2-oxoglutarate + L-glutamate in the cytoplasm. L-erythro-4-hydroxyglutamate:2-oxoglutarate aminotransferase, encoded by AAT2 [YLR027C].
- 2-oxoglutarate + L-valine <-> 3-methyl-2-oxobutanoate + L-glutamate in the cytoplasm. valine transaminase, encoded by BAT2 [YJR148W].
- 3-methyl-2-oxobutanoate + acetyl-CoA + H2O -> 2-isopropylmalate + CoA + H+ in the cytoplasm. 2-isopropylmalate synthase, encoded by LEU4 [YNL104C] or LEU9 [YOR108W].
- 2-oxoglutarate + L-tryptophan -> indole-3-pyruvate + L-glutamate in the cytoplasm. tryptophan transaminase, encoded by ARO8 [YGL202W].
- ATP + L-aspartate -> 4-phospho-L-aspartate + ADP in the cytoplasm. aspartate kinase, encoded by HOM3 [YER052C].
- 4-phospho-L-aspartate + H+ + NADPH -> L-aspartate 4-semialdehyde + NADP(+) + phosphate in the cytoplasm. aspartate-semialdehyde dehydrogenase, encoded by HOM2 [YDR158W].
- acetyl-CoA + H2O + oxaloacetate -> citrate + CoA + H+ in the mitochondrion. citrate synthase, encoded by CIT1 [YNR001C] or CIT3 [YPR001W].
- citrate <-> cis-aconitate + H2O in the mitochondrion. citrate to cis-aconitate(3-), encoded by ACO1 [YLR304C].
- cis-aconitate + H2O <-> isocitrate in the mitochondrion. cis-aconitate(3-) to isocitrate, encoded by ACO1 [YLR304C].
- isocitrate + NAD -> 2-oxoglutarate + CO2 + NADH in the mitochondrion. isocitrate dehydrogenase (NAD+), encoded by IDH1 [YNL037C] and IDH2 [YOR136W].
- citrate <-> cis-aconitate + H2O in the cytoplasm. citrate to cis-aconitate(3-), cytoplasmic, encoded by ACO1 [YLR304C].
- cis-aconitate + H2O <-> isocitrate in the cytoplasm. cis-aconitate(3-) to isocitrate, encoded by ACO1 [YLR304C].
- 2-oxoglutarate + acetyl-CoA + H2O -> CoA + H+ + homocitrate in the nucleus. homocitrate synthase, encoded by LYS21 [YDL131W] or LYS20 [YDL182W]. NOTES: MetaNetX ID curated (PR #220)
- isocitrate + NADP(+) -> 2-oxoglutarate + CO2 + NADPH in the peroxisome. isocitrate dehydrogenase (NADP+), peroxisomal, encoded by IDP3 [YNL009W].
- 2-oxoglutarate + L-aspartate <-> L-glutamate + oxaloacetate in the peroxisome. aspartate transaminase, encoded by AAT2 [YLR027C].
- 3-(4-hydroxyphenyl)pyruvate + L-glutamate -> 2-oxoglutarate + L-tyrosine in the peroxisome. tyrosine transaminase, encoded by AAT2 [YLR027C].
- 2-oxoglutarate + erythro-4-hydroxy-L-glutamic acid -> 4-hydroxy-2-oxoglutarate + L-glutamate in the peroxisome. L-erythro-4-hydroxyglutamate:2-oxoglutarate aminotransferase, encoded by AAT2 [YLR027C].
- acetyl-CoA + H2O + oxaloacetate -> citrate + CoA + H+ in the peroxisome. citrate synthase, peroxisomal, encoded by CIT2 [YCR005C].

Subsystem: 2-Oxocarboxylic acid metabolism